One subsystem of Escherichia coli UTI89 UPEC (Bhagyasri20/ScRNA_seq), a genome-scale metabolic model of Escherichia coli UTI89: 223 reactions and 29 genes (part 1 of 2).
The model file names no subsystems; reactions are grouped by the subsystem or pathway that their identifiers have in BiGG, VMH, KEGG or MetaCyc, so a group may be only a fragment of its pathway.

- 2-Acyl-sn-glycero-3-phosphoethanolamine (n-C16:0) + Water => Sn-Glycero-3-phosphoethanolamine + Proton + Hexadecanoate (n-C16:0) in the cytosol. Lysophospholipase L2 (2-acylglycerophosphoethanolamine, n-C16:0) (EC 3.1.1.5), encoded by 364106.8.peg.4280.
- Sn-Glycero-3-phosphoethanolamine + Water => Ethanolamine + Glycerol 3-phosphate + Proton in the cytosol. Glycerophosphodiester phosphodiesterase (Glycerophosphoethanolamine) (EC 3.1.4.2, 3.1.4.46), encoded by 364106.8.peg.2547 or 364106.8.peg.3875.
- Dodecanoyl-ACP (n-C12:0ACP) + Glycerol 3-phosphate => 1-Dodecanoyl-Glycero-3-Phosphate + Acyl carrier protein in the cytosol. Glycerol-3-phosphate acyltransferase (C12:0) (EC 2.3.1.15), encoded by (364106.8.peg.1292 and 364106.8.peg.3462) or 364106.8.peg.4489.
- (R)2-methylbutyrylCoA + Acyl carrier protein <=> 2-methylbutanoyl-ACP,2-methylbutyryl-ACP + Coenzyme A in the cytosol. 2-methylbutanoyl-CoA[acyl-carrier-protein] transferase, encoded by 364106.8.peg.1294 or 364106.8.peg.2245 or (364106.8.peg.2247 and 364106.8.peg.2251).
- 14-methyl-hexa-decanoyl-ACP + Coenzyme A <=> Acyl carrier protein + Fa12coa,Anteiso-C17:0 CoA Anteisoheptadecanoyl-CoA in the cytosol. 14-methyl-hexa-decanoyl-ACP[acyl-carrier-protein] transferase, encoded by 364106.8.peg.1294 or 364106.8.peg.2245 or (364106.8.peg.2247 and 364106.8.peg.2251).
- 12-methyl-tetra-decanoyl-ACP + Coenzyme A <=> Acyl carrier protein + Fa4coa,Anteiso-C15:0 CoA Anteisopentadecanoyl-CoA in the cytosol. 12-methyl-tetra-decanoyl-ACP[acyl-carrier-protein] transferase, encoded by 364106.8.peg.1294 or 364106.8.peg.2245 or (364106.8.peg.2247 and 364106.8.peg.2251).
- Acyl carrier protein + Isobutylyrl-CoA <=> 2-methylpropionyl-ACP,isobutyryl-ACP + Coenzyme A in the cytosol. 2-methylpropionyl-CoA[acyl-carrier-protein] transferase, encoded by 364106.8.peg.1294 or 364106.8.peg.2245 or (364106.8.peg.2247 and 364106.8.peg.2251).
- 14-methyl-pentadecanoyl-ACP + Coenzyme A <=> Acyl carrier protein + Fa6coa,Iso-C16:0 CoA Isohexadecanoyl-CoA in the cytosol. 14-methyl-pentadecanoyl-ACP[acyl-carrier-protein] transferase, encoded by 364106.8.peg.1294 or 364106.8.peg.2245 or (364106.8.peg.2247 and 364106.8.peg.2251).
- 15-methyl-hexa-decanoyl-ACP + Coenzyme A <=> Acyl carrier protein + Fa11coa, Iso-C17:0 CoA Isoheptadecanoyl-CoA in the cytosol. 15-methyl-hexa-decanoyl-ACP[acyl-carrier-protein] transferase, encoded by 364106.8.peg.1294 or 364106.8.peg.2245 or (364106.8.peg.2247 and 364106.8.peg.2251).
- 13-methyl-tetra-decanoyl-ACP + Coenzyme A <=> Acyl carrier protein + Fa3coa,Iso-C15:0 CoA Isopentadecanoyl-CoA in the cytosol. 13-methyl-tetra-decanoyl-ACP[acyl-carrier-protein] transferase, encoded by 364106.8.peg.1294 or 364106.8.peg.2245 or (364106.8.peg.2247 and 364106.8.peg.2251).
- 12-methyl-tridecanoyl-ACP + Coenzyme A <=> Acyl carrier protein + Fa1coa,Iso-C14:0 CoA Isotetradecanoyl-CoA in the cytosol. 12-methyl-tridecanoyl-ACP[acyl-carrier-protein] transferase, encoded by 364106.8.peg.1294 or 364106.8.peg.2245 or (364106.8.peg.2247 and 364106.8.peg.2251).
- Acyl carrier protein + Isovaleryl-CoA <=> 3-methylbutanoyl-ACP,isovaleryl-ACP + Coenzyme A in the cytosol. 3-methylbutanoyl-CoA[acyl-carrier-protein] transferase, encoded by 364106.8.peg.1294 or 364106.8.peg.2245 or (364106.8.peg.2247 and 364106.8.peg.2251).
- Coenzyme A + Palmitoyl-ACP (n-C16:0ACP) <=> Acyl carrier protein + Palmityl-CoA in the cytosol. Hexadecanoyl-ACP[acyl-carrier-protein] transferase, encoded by 364106.8.peg.1294 or 364106.8.peg.2245 or (364106.8.peg.2247 and 364106.8.peg.2251).
- Coenzyme A + Octadecanoyl-ACP (n-C18:0ACP) <=> Acyl carrier protein + Stearoyl-CoA (n-C18:0CoA) in the cytosol. Stearyl-ACP[acyl-carrier-protein] transferase, encoded by 364106.8.peg.1294 or 364106.8.peg.2245 or (364106.8.peg.2247 and 364106.8.peg.2251).
- Coenzyme A + Myristoyl-ACP (n-C14:0ACP) <=> Acyl carrier protein + Tetradecanoyl-CoA (n-C14:0CoA) in the cytosol. Tetradecanoyl-ACP[acyl-carrier-protein] transferase, encoded by 364106.8.peg.1294 or 364106.8.peg.2245 or (364106.8.peg.2247 and 364106.8.peg.2251).
- 1-tetradecanoyl-sn-glycerol 3-phosphate + Tetradecanoyl-CoA (n-C14:0CoA) => Coenzyme A + 1,2-ditetradecanoyl-sn-glycerol 3-phosphate in the cytosol. Myristoyl-1-acylglycerol-3-phosphate O-acyltransferase, encoded by 364106.8.peg.3413.
- Water + 1,2-ditetradecanoyl-sn-glycerol 3-phosphate => 2-tetradecanoyl-sn-glycerol 3-phosphate + Tetradecanoate (n-C14:0) + Proton in the cytosol. Phospholipase A1 (phosphatidate, n-C14:0), encoded by 364106.8.peg.4276.
- 2-tetradecanoyl-sn-glycerol 3-phosphate + Water => Glycerol 3-phosphate + Proton + Tetradecanoate (n-C14:0) in the cytosol. Lysophospholipase L2 (2-acylglycerophosphotidate, n-C14:0) (EC 3.1.1.5), encoded by 364106.8.peg.4280.
- Glycerol 3-phosphate + Myristoyl-ACP (n-C14:0ACP) => 1-tetradecanoyl-sn-glycerol 3-phosphate + Acyl carrier protein in the cytosol. Glycerol-3-phosphate acyltransferase (C14:0) (EC 2.3.1.15), encoded by (364106.8.peg.1292 and 364106.8.peg.3462) or 364106.8.peg.4489.
- 1-tetradecanoyl-sn-glycerol 3-phosphate + Water => Glycerol 3-phosphate + Proton + Tetradecanoate (n-C14:0) in the cytosol. Lysophospholipase L1 (2-acylglycerophosphotidate, n-C14:0), encoded by 364106.8.peg.4280.
- Glycerol 3-phosphate + Myristelaidyl-ACP => 1-Acylglycerol-3P-7-Tetrade + Acyl carrier protein in the cytosol. Glycerol-3-phosphate acyltransferase (C14:1) (EC 2.3.1.15), encoded by (364106.8.peg.1292 and 364106.8.peg.3462) or 364106.8.peg.4489.
- 1-Acylglycerol-3P-7-Tetrade + Water => Glycerol 3-phosphate + Proton + 9E-Tetradecenoic Acid (N-C14:1) in the cytosol. Lysophospholipase L1 (2-acylglycerophosphotidate, n-C14:1), encoded by 364106.8.peg.4280.
- Glycerol 3-phosphate + Palmitoyl-ACP (n-C16:0ACP) => 1-hexadecanoyl-sn-glycerol 3-phosphate + Acyl carrier protein in the cytosol. Glycerol-3-phosphate acyltransferase (C16:0) (EC 2.3.1.15), encoded by (364106.8.peg.1292 and 364106.8.peg.3462) or 364106.8.peg.4489.
- 1-hexadecanoyl-sn-glycerol 3-phosphate + Water => Glycerol 3-phosphate + Proton + Hexadecanoate (n-C16:0) in the cytosol. Lysophospholipase L1 (2-acylglycerophosphotidate, n-C16:0), encoded by 364106.8.peg.4280.
- Glycerol 3-phosphate + Cis-hexadec-9-enoyl-[acyl-carrier protein] (n-C16:1) => 1-(9Z-Hexadecenoyl)-Glycero-3-Phosphate + Acyl carrier protein in the cytosol. Glycerol-3-phosphate acyltransferase (C16:1) (EC 2.3.1.15), encoded by (364106.8.peg.1292 and 364106.8.peg.3462) or 364106.8.peg.4489.
- 1-(9Z-Hexadecenoyl)-Glycero-3-Phosphate + Water => Glycerol 3-phosphate + Proton + Hexadecenoate (n-C16:1) in the cytosol. Lysophospholipase L1 (2-acylglycerophosphotidate, n-C16:1), encoded by 364106.8.peg.4280.
- Glycerol 3-phosphate + Octadecanoyl-ACP (n-C18:0ACP) => 1-octadecanoyl-sn-glycerol 3-phosphate + Acyl carrier protein in the cytosol. Glycerol-3-phosphate acyltransferase (C18:0) (EC 2.3.1.15), encoded by (364106.8.peg.1292 and 364106.8.peg.3462) or 364106.8.peg.4489.
- 1-octadecanoyl-sn-glycerol 3-phosphate + Water => Glycerol 3-phosphate + Proton + Octadecanoate (n-C18:0) in the cytosol. Lysophospholipase L1 (2-acylglycerophosphotidate, n-C18:0), encoded by 364106.8.peg.4280.
- Glycerol 3-phosphate + Cis-octadec-11-enoyl-[acyl-carrier protein] (n-C18:1) => 1-octadec-11-enoyl-sn-glycerol 3-phosphate + Acyl carrier protein in the cytosol. Glycerol-3-phosphate acyltransferase (C18:1) (EC 2.3.1.15), encoded by (364106.8.peg.1292 and 364106.8.peg.3462) or 364106.8.peg.4489.
- 1-octadec-11-enoyl-sn-glycerol 3-phosphate + Water => Glycerol 3-phosphate + Proton + Octadecenoate (N-C18:1) in the cytosol. Lysophospholipase L1 (2-acylglycerophosphotidate, n-C18:1), encoded by 364106.8.peg.4280.
- Fa4coa,Anteiso-C15:0 CoA Anteisopentadecanoyl-CoA + Glycerol 3-phosphate + Proton => 1-anteisopentadecanoyl-sn-glycerol 3-phosphate (12-methyl-tetradecanoyl, anteiso-C15) + Coenzyme A in the cytosol. Anteisopentadecanoyl-glycerol-3-phosphate O-acyltransferase, encoded by (364106.8.peg.1292 and 364106.8.peg.3462) or 364106.8.peg.4489.
- 1-anteisopentadecanoyl-sn-glycerol 3-phosphate (12-methyl-tetradecanoyl, anteiso-C15) + Fa4coa,Anteiso-C15:0 CoA Anteisopentadecanoyl-CoA => Coenzyme A + Proton + 1,2-dianteisopentadecanoyl-sn-glycerol 3-phosphate (12-methyl-tetradecanoyl, anteiso-C15) in the cytosol. Anteisopentadecanoyl-1-acylglycerol-3-phosphate O-acyltransferase, encoded by 364106.8.peg.3413.
- CTP + Proton + 1,2-dianteisopentadecanoyl-sn-glycerol 3-phosphate (12-methyl-tetradecanoyl, anteiso-C15) => CDP-1,2-dianteisopentadecanoylglycerol (12-methyl-tetradecanoyl, anteiso-C15) + Diphosphate in the cytosol. Anteisopentadecanoyl-phosphatidate cytidylyltransferase, encoded by 364106.8.peg.1675 or 364106.8.peg.317.
- CDP-1,2-dianteisopentadecanoylglycerol (12-methyl-tetradecanoyl, anteiso-C15) + Glycerol 3-phosphate => CMP + Proton + Phosphatidylglycerophosphate (12-methyl-tetradecanoyl, anteiso-C15) in the cytosol. Anteisopentadecanoyl-CDPdiacylglycerolsn-glycerol-3-phosphate 3-phosphatidyltransferase, encoded by 364106.8.peg.1674 or 364106.8.peg.2149.
- Water + Phosphatidylglycerophosphate (12-methyl-tetradecanoyl, anteiso-C15) => Phosphatidylglycerol (12-methyl-tetradecanoyl, anteiso-C15) + Hydrogenphosphate in the cytosol. Anteisopentadecanoyl-Phosphatidylglycerophosphate phosphohydrolase, encoded by 364106.8.peg.1587 or 364106.8.peg.547.
- 2 Phosphatidylglycerol (12-methyl-tetradecanoyl, anteiso-C15) <=> Cardiolipin (12-methyl-tetradecanoyl, anteiso-C15) + Glycerol in the cytosol. Anteisopentadecanoyl-cardiolipin synthase, encoded by 364106.8.peg.1497 or 364106.8.peg.875.
- 2 Phosphatidylglycerol (ditetradecanoyl, n-C14:0) <=> Cardiolipin (tetratetradecanoyl, n-C14:0) + Glycerol in the cytosol. Myristoyl-cardiolipin synthase, encoded by 364106.8.peg.1497 or 364106.8.peg.875.
- 2 Phosphatidylglycerol (dihexadecanoyl, n-C16:0) <=> Cardiolipin (tetrahexadecanoyl, n-C16:0) + Glycerol in the cytosol. Palmitoyl-cardiolipin synthase, encoded by 364106.8.peg.1497 or 364106.8.peg.875.
- 2 Phosphatidylglycerol (dioctadecanoyl, n-C18:0) <=> Cardiolipin (tetraoctadecanoyl, n-C18:0) + Glycerol in the cytosol. Stearoyl-cardiolipin synthase, encoded by 364106.8.peg.1497 or 364106.8.peg.875.
- 2 Phosphatidylglycerol (14-methyl-hexadecanoyl, anteiso-C17) <=> Cardiolipin (14-methyl-hexadecanoyl, anteiso-C17) + Glycerol in the cytosol. Anteisoheptadecanoyl-cardiolipin synthase, encoded by 364106.8.peg.1497 or 364106.8.peg.875.
- 2 Phosphatidylglycerol (12-methyltridecanoyl, iso-C14) <=> Cardiolipin (12-methyl-tridecanoyl, iso-C14) + Glycerol in the cytosol. Isotetradecanoyl-cardiolipin synthase, encoded by 364106.8.peg.1497 or 364106.8.peg.875.
- 2 Phosphatidylglycerol (13-methyltetradecanoyl, iso-C15) <=> Cardiolipin (13-methyl-tetradecanoyl, iso-C15) + Glycerol in the cytosol. Isopentadecanoyl-cardiolipin synthase, encoded by 364106.8.peg.1497 or 364106.8.peg.875.
- 2 Phosphatidylglycerol (14-methylpentadecanoyl, iso-C16) <=> Cardiolipin (14-methyl-pentadecanoyl, iso-C16) + Glycerol in the cytosol. Isohexadecanoyl-cardiolipin synthase, encoded by 364106.8.peg.1497 or 364106.8.peg.875.
- 2 Phosphatidylglycerol (15-methyl-hexadecanoyl, iso-C17) <=> Cardiolipin (15-methyl-hexadecanoyl, iso-C17) + Glycerol in the cytosol. Isoheptadecanoyl-cardiolipin synthase, encoded by 364106.8.peg.1497 or 364106.8.peg.875.
- CDP-1,2-dianteisopentadecanoylglycerol (12-methyl-tetradecanoyl, anteiso-C15) + L-serine => CMP + Proton + Phosphatidylserine (12-methyl-tetradecanoyl, anteiso-C15) in the cytosol. Anteisopentadecanoyl-CDPdiacylglycerol-serine O-phosphatidyltransferase, encoded by 364106.8.peg.2906.
- Proton + Phosphatidylserine (12-methyl-tetradecanoyl, anteiso-C15) => Carbon dioxide + Phosphatidylethanolamine (12-methyl-tetradecanoyl, anteiso-C15) in the cytosol. Anteisopentadecanoyl-phosphatidylserine decarboxylase, encoded by 364106.8.peg.4637.
- Fa12coa,Anteiso-C17:0 CoA Anteisoheptadecanoyl-CoA + Glycerol 3-phosphate => 1-anteisoheptadecanoyl-sn-glycerol 3-phosphate (14-methyl-hexadecanoyl, anteiso-C17) + Coenzyme A in the cytosol. Anteisoheptadecanoyl-glycerol-3-phosphate O-acyltransferase, encoded by (364106.8.peg.1292 and 364106.8.peg.3462) or 364106.8.peg.4489.
- 1-anteisoheptadecanoyl-sn-glycerol 3-phosphate (14-methyl-hexadecanoyl, anteiso-C17) + Fa12coa,Anteiso-C17:0 CoA Anteisoheptadecanoyl-CoA => Coenzyme A + 1,2-dianteisoheptadecanoyl-sn-glycerol 3-phosphate (14-methyl-hexadecanoyl, anteiso-C17) in the cytosol. Anteisoheptadecanoyl-1-acylglycerol-3-phosphate O-acyltransferase, encoded by 364106.8.peg.3413.
- CTP + Proton + 1,2-dianteisoheptadecanoyl-sn-glycerol 3-phosphate (14-methyl-hexadecanoyl, anteiso-C17) => CDP-1,2-dianteisoheptadecanoylglycerol (14-methyl-hexadecanoyl, anteiso-C17) + Diphosphate in the cytosol. Anteisoheptadecanoyl-phosphatidate cytidylyltransferase, encoded by 364106.8.peg.1675 or 364106.8.peg.317.
- CDP-1,2-dianteisoheptadecanoylglycerol (14-methyl-hexadecanoyl, anteiso-C17) + Glycerol 3-phosphate => CMP + Proton + Phosphatidylglycerophosphate (14-methyl-hexadecanoyl, anteiso-C17) in the cytosol. Anteisoheptadecanoyl-CDPdiacylglycerolsn-glycerol-3-phosphate 3-phosphatidyltransferase, encoded by 364106.8.peg.1674 or 364106.8.peg.2149.
- Water + Phosphatidylglycerophosphate (14-methyl-hexadecanoyl, anteiso-C17) => Phosphatidylglycerol (14-methyl-hexadecanoyl, anteiso-C17) + Hydrogenphosphate in the cytosol. Anteisoheptadecanoyl-Phosphatidylglycerophosphate phosphohydrolase, encoded by 364106.8.peg.1587 or 364106.8.peg.547.
- CDP-1,2-dianteisoheptadecanoylglycerol (14-methyl-hexadecanoyl, anteiso-C17) + L-serine => CMP + Proton + Phosphatidylserine (14-methyl-hexadecanoyl, anteiso-C17) in the cytosol. Anteisoheptadecanoyl-CDPdiacylglycerol-serine O-phosphatidyltransferase, encoded by 364106.8.peg.2906.
- Proton + Phosphatidylserine (14-methyl-hexadecanoyl, anteiso-C17) => Carbon dioxide + Phosphatidylethanolamine (14-methyl-hexadecanoyl, anteiso-C17) in the cytosol. Anteisoheptadecanoyl-phosphatidylserine decarboxylase, encoded by 364106.8.peg.4637.
- Glycerol 3-phosphate + Proton + Fa1coa,Iso-C14:0 CoA Isotetradecanoyl-CoA => 1-isotetradecanoyl-sn-glycerol 3-phosphate (12-methyl-tridecanoyl, iso-C14) + Coenzyme A in the cytosol. Isotetradecanoyl-glycerol-3-phosphate O-acyltransferase, encoded by (364106.8.peg.1292 and 364106.8.peg.3462) or 364106.8.peg.4489.
- 1-isotetradecanoyl-sn-glycerol 3-phosphate (12-methyl-tridecanoyl, iso-C14) + Fa1coa,Iso-C14:0 CoA Isotetradecanoyl-CoA => Coenzyme A + Proton + 1,2-diisotetradecanoyl-sn-glycerol 3-phosphate (12-methyl-tridecanoyl, iso-C14) in the cytosol. Isotetradecanoyl-1-acylglycerol-3-phosphate O-acyltransferase, encoded by 364106.8.peg.3413.
- CTP + Proton + 1,2-diisotetradecanoyl-sn-glycerol 3-phosphate (12-methyl-tridecanoyl, iso-C14) => CDP-1,2-diisotetradecanoylglycerol (12-methyl-tridecanoyl, iso-C14) + Diphosphate in the cytosol. Isotetradecanoyl-phosphatidate cytidylyltransferase, encoded by 364106.8.peg.1675 or 364106.8.peg.317.
- CDP-1,2-diisotetradecanoylglycerol (12-methyl-tridecanoyl, iso-C14) + Glycerol 3-phosphate => CMP + Proton + Phosphatidylglycerophosphate (12-methyltridecanoyl, iso-C14) in the cytosol. Isotetradecanoyl-CDPdiacylglycerolsn-glycerol-3-phosphate 3-phosphatidyltransferase, encoded by 364106.8.peg.1674 or 364106.8.peg.2149.
- Water + Phosphatidylglycerophosphate (12-methyltridecanoyl, iso-C14) => Phosphatidylglycerol (12-methyltridecanoyl, iso-C14) + Hydrogenphosphate in the cytosol. Isotetradecanoyl-Phosphatidylglycerophosphate phosphohydrolase, encoded by 364106.8.peg.1587 or 364106.8.peg.547.
- CDP-1,2-diisotetradecanoylglycerol (12-methyl-tridecanoyl, iso-C14) + L-serine => CMP + Proton + Phosphatidylserine (12-methyl-tridecanoyl, iso-C14) in the cytosol. Isotetradecanoyl-CDPdiacylglycerol-serine O-phosphatidyltransferase, encoded by 364106.8.peg.2906.
- Proton + Phosphatidylserine (12-methyl-tridecanoyl, iso-C14) => Carbon dioxide + Phosphatidylethanolamine (12-methyl-tridecanoyl, iso-C14) in the cytosol. Isotetradecanoyl-phosphatidylserine decarboxylase, encoded by 364106.8.peg.4637.
- Glycerol 3-phosphate + Proton + Fa3coa,Iso-C15:0 CoA Isopentadecanoyl-CoA => 1-isopentadecanoyl-sn-glycerol 3-phosphate (13-methyl-tetradecanoyl, iso-C15) + Coenzyme A in the cytosol. Isopentadecanoyl-glycerol-3-phosphate O-acyltransferase, encoded by (364106.8.peg.1292 and 364106.8.peg.3462) or 364106.8.peg.4489.
- 1-isopentadecanoyl-sn-glycerol 3-phosphate (13-methyl-tetradecanoyl, iso-C15) + Fa3coa,Iso-C15:0 CoA Isopentadecanoyl-CoA => Coenzyme A + Proton + 1,2-diisopentadecanoyl-sn-glycerol 3-phosphate (13-methyl-tetradecanoyl, iso-C15) in the cytosol. Isopentadecanoyl-1-acylglycerol-3-phosphate O-acyltransferase, encoded by 364106.8.peg.3413.
- CTP + Proton + 1,2-diisopentadecanoyl-sn-glycerol 3-phosphate (13-methyl-tetradecanoyl, iso-C15) => CDP-1,2-diisopentadecanoylglycerol (13-methyl-tetradecanoyl, iso-C15) + Diphosphate in the cytosol. Isopentadecanoyl-phosphatidate cytidylyltransferase, encoded by 364106.8.peg.1675 or 364106.8.peg.317.
- CDP-1,2-diisopentadecanoylglycerol (13-methyl-tetradecanoyl, iso-C15) + Glycerol 3-phosphate => CMP + Proton + Phosphatidylglycerophosphate (13-methyltetradecanoyl, iso-C15) in the cytosol. Isopentadecanoyl-CDPdiacylglycerolsn-glycerol-3-phosphate 3-phosphatidyltransferase, encoded by 364106.8.peg.1674 or 364106.8.peg.2149.
- Water + Phosphatidylglycerophosphate (13-methyltetradecanoyl, iso-C15) => Phosphatidylglycerol (13-methyltetradecanoyl, iso-C15) + Hydrogenphosphate in the cytosol. Isopentadecanoyl-Phosphatidylglycerophosphate phosphohydrolase, encoded by 364106.8.peg.1587 or 364106.8.peg.547.
- CDP-1,2-diisopentadecanoylglycerol (13-methyl-tetradecanoyl, iso-C15) + L-serine => CMP + Proton + Phosphatidylserine (13-methyl-tetradecanoyl, iso-C15) in the cytosol. Isopentadecanoyl-CDPdiacylglycerol-serine O-phosphatidyltransferase, encoded by 364106.8.peg.2906.
- Proton + Phosphatidylserine (13-methyl-tetradecanoyl, iso-C15) => Carbon dioxide + Phosphatidylethanolamine (13-methyl-tetradecanoyl, iso-C15) in the cytosol. Isopentadecanoyl-phosphatidylserine decarboxylase, encoded by 364106.8.peg.4637.
- Glycerol 3-phosphate + Proton + Fa6coa,Iso-C16:0 CoA Isohexadecanoyl-CoA => 1-isohexadecanoyl-sn-glycerol 3-phosphate (14-methyl-pentadecanoyl, iso-C16) + Coenzyme A in the cytosol. Isohexadecanoyl-glycerol-3-phosphate O-acyltransferase, encoded by (364106.8.peg.1292 and 364106.8.peg.3462) or 364106.8.peg.4489.
- 1-isohexadecanoyl-sn-glycerol 3-phosphate (14-methyl-pentadecanoyl, iso-C16) + Fa6coa,Iso-C16:0 CoA Isohexadecanoyl-CoA => Coenzyme A + Proton + 1,2-diisohexadecanoyl-sn-glycerol 3-phosphate (14-methyl-pentadecanoyl, iso-C16) in the cytosol. Isohexadecanoyl-1-acylglycerol-3-phosphate O-acyltransferase, encoded by 364106.8.peg.3413.
- CTP + Proton + 1,2-diisohexadecanoyl-sn-glycerol 3-phosphate (14-methyl-pentadecanoyl, iso-C16) => CDP-1,2-diisohexadecanoylglycerol (14-methyl-pentadecanoyl, iso-C16) + Diphosphate in the cytosol. Isohexadecanoyl-phosphatidate cytidylyltransferase, encoded by 364106.8.peg.1675 or 364106.8.peg.317.
- CDP-1,2-diisohexadecanoylglycerol (14-methyl-pentadecanoyl, iso-C16) + Glycerol 3-phosphate => CMP + Proton + Phosphatidylglycerophosphate (14-methylpentadecanoyl, iso-C16) in the cytosol. Isohexadecanoyl-CDPdiacylglycerolsn-glycerol-3-phosphate 3-phosphatidyltransferase, encoded by 364106.8.peg.1674 or 364106.8.peg.2149.
- Water + Phosphatidylglycerophosphate (14-methylpentadecanoyl, iso-C16) => Phosphatidylglycerol (14-methylpentadecanoyl, iso-C16) + Hydrogenphosphate in the cytosol. Isohexadecanoyl-Phosphatidylglycerophosphate phosphohydrolase, encoded by 364106.8.peg.1587 or 364106.8.peg.547.
- CDP-1,2-diisohexadecanoylglycerol (14-methyl-pentadecanoyl, iso-C16) + L-serine => CMP + Proton + Phosphatidylserine (14-methyl-pentadecanoyl, iso-C16) in the cytosol. Isohexadecanoyl-CDPdiacylglycerol-serine O-phosphatidyltransferase, encoded by 364106.8.peg.2906.
- Proton + Phosphatidylserine (14-methyl-pentadecanoyl, iso-C16) => Carbon dioxide + Phosphatidylethanolamine (14-methyl-pentadecanoyl, iso-C16) in the cytosol. Isohexadecanoyl-phosphatidylserine decarboxylase, encoded by 364106.8.peg.4637.
- Glycerol 3-phosphate + Fa11coa, Iso-C17:0 CoA Isoheptadecanoyl-CoA => 1-isoheptadecanoyl-sn-glycerol 3-phosphate (15-methyl-hexadecanoyl, iso-C17) + Coenzyme A in the cytosol. Isoheptadecanoyl-glycerol-3-phosphate O-acyltransferase, encoded by (364106.8.peg.1292 and 364106.8.peg.3462) or 364106.8.peg.4489.
- 1-isoheptadecanoyl-sn-glycerol 3-phosphate (15-methyl-hexadecanoyl, iso-C17) + Fa11coa, Iso-C17:0 CoA Isoheptadecanoyl-CoA => Coenzyme A + 1,2-diisoheptadecanoyl-sn-glycerol 3-phosphate (15-methyl-hexadecanoyl, iso-C17) in the cytosol. Isoheptadecanoyl-1-acylglycerol-3-phosphate O-acyltransferase, encoded by 364106.8.peg.3413.
- CTP + Proton + 1,2-diisoheptadecanoyl-sn-glycerol 3-phosphate (15-methyl-hexadecanoyl, iso-C17) => CDP-1,2-diisoheptadecanoylglycerol (15-methyl-hexadecanoyl, iso-C17) + Diphosphate in the cytosol. Isoheptadecanoyl-phosphatidate cytidylyltransferase, encoded by 364106.8.peg.1675 or 364106.8.peg.317.
- CDP-1,2-diisoheptadecanoylglycerol (15-methyl-hexadecanoyl, iso-C17) + Glycerol 3-phosphate => CMP + Proton + Phosphatidylglycerophosphate (15-methyl-hexadecanoyl, iso-C17) in the cytosol. Isoheptadecanoyl-CDPdiacylglycerolsn-glycerol-3-phosphate 3-phosphatidyltransferase, encoded by 364106.8.peg.1674 or 364106.8.peg.2149.
- Water + Phosphatidylglycerophosphate (15-methyl-hexadecanoyl, iso-C17) => Phosphatidylglycerol (15-methyl-hexadecanoyl, iso-C17) + Hydrogenphosphate in the cytosol. Isoheptadecanoyl-Phosphatidylglycerophosphate phosphohydrolase, encoded by 364106.8.peg.1587 or 364106.8.peg.547.
- CDP-1,2-diisoheptadecanoylglycerol (15-methyl-hexadecanoyl, iso-C17) + L-serine => CMP + Proton + Phosphatidylserine (15-methyl-hexadecanoyl, iso-C17) in the cytosol. Isoheptadecanoyl-CDPdiacylglycerol-serine O-phosphatidyltransferase, encoded by 364106.8.peg.2906.
- Proton + Phosphatidylserine (15-methyl-hexadecanoyl, iso-C17) => Carbon dioxide + Phosphatidylethanolamine (15-methyl-hexadecanoyl, iso-C17) in the cytosol. Isoheptadecanoyl-phosphatidylserine decarboxylase, encoded by 364106.8.peg.4637.
- Glycerol 3-phosphate + Nicotinamide adenine dinucleotide <=> Dihydroxyacetone phosphate + Proton + Nicotinamide adenine dinucleotide - reduced in the cytosol. Glycerol-3-Phosphate Dehydrogenase (NAD) (EC 1.1.1.8, 1.1.1.94), encoded by 364106.8.peg.4061.
- CDP-1,2-didodecanoylglycerol + Glycerol 3-phosphate => CMP + Proton + Phosphatidylglycerophosphate (didodecanoyl, n-C12:0) in the cytosol. Phosphatidylglycerol synthase (n-C12:0) (EC 2.7.8.5), encoded by 364106.8.peg.1674 or 364106.8.peg.2149.
- Water + Phosphatidylglycerophosphate (didodecanoyl, n-C12:0) => Phosphatidylglycerol (didodecanoyl, n-C12:0) + Hydrogenphosphate in the cytosol. Phosphatidylglycerol phosphate phosphatase (n-C14:0) (EC 3.1.3.27), encoded by 364106.8.peg.1587 or 364106.8.peg.547.
- Water + Phosphatidylglycerol (didodecanoyl, n-C12:0) => 2-Acyl-sn-glycero-3-phosphoglycerol (n-C12:0) + Laurate + Proton in the cytosol. Phospholipase A1 (phosphatidylglycerol, n-C12:0), encoded by 364106.8.peg.4276.
- 2-Acyl-sn-glycero-3-phosphoglycerol (n-C12:0) + Water => Laurate + Glycerophosphoglycerol + Proton in the cytosol. Lysophospholipase L2 (2-acylglycerophosphoglycerol, n-C12:0), encoded by 364106.8.peg.4280.
- Glycerophosphoglycerol + Water => Glycerol + Glycerol 3-phosphate + Proton in the cytosol. Glycerophosphodiester phosphodiesterase (Glycerophosphoglycerol) (EC 3.1.4.46), encoded by 364106.8.peg.2547 or 364106.8.peg.3875.
- CDP-1,2-ditetradecanoylglycerol + Glycerol 3-phosphate => CMP + Proton + Phosphatidylglycerophosphate (ditetradecanoyl, n-C14:0) in the cytosol. Phosphatidylglycerol synthase (n-C14:0), encoded by 364106.8.peg.1674 or 364106.8.peg.2149.
- Water + Phosphatidylglycerophosphate (ditetradecanoyl, n-C14:0) => Phosphatidylglycerol (ditetradecanoyl, n-C14:0) + Hydrogenphosphate in the cytosol. Phosphatidylglycerol phosphate phosphatase (n-C14:0), encoded by 364106.8.peg.1587 or 364106.8.peg.547.
- Water + Phosphatidylglycerol (ditetradecanoyl, n-C14:0) => 2-Acyl-sn-glycero-3-phosphoglycerol (n-C14:0) + Proton + Tetradecanoate (n-C14:0) in the cytosol. Phospholipase A1 (phosphatidylglycerol, n-C14:0), encoded by 364106.8.peg.4276.
- 2-Acyl-sn-glycero-3-phosphoglycerol (n-C14:0) + Water => Glycerophosphoglycerol + Proton + Tetradecanoate (n-C14:0) in the cytosol. Lysophospholipase L2 (2-acylglycerophosphoglycerol, n-C14:0), encoded by 364106.8.peg.4280.
- Water + Phosphatidylglycerol (ditetradecanoyl, n-C14:0) => 1-Acyl-sn-glycero-3-phosphoglycerol (n-C14:0) + Proton + Tetradecanoate (n-C14:0) in the cytosol. Phospholipase A2 (phosphatidylglycerol, n-C14:0), encoded by 364106.8.peg.4276.
- 1-Acyl-sn-glycero-3-phosphoglycerol (n-C14:0) + Water => Glycerophosphoglycerol + Proton + Tetradecanoate (n-C14:0) in the cytosol. Lysophospholipase L1 (2-acylglycerophosphoglycerol, n-C14:0), encoded by 364106.8.peg.4280.
- CDP-1,2-ditetradec-7-enoylglycerol + Glycerol 3-phosphate => CMP + Proton + Phosphatidylglycerophosphate (ditetradec-7-enoyl, n-C14:1) in the cytosol. Phosphatidylglycerol synthase (n-C14:1), encoded by 364106.8.peg.1674 or 364106.8.peg.2149.
- Water + Phosphatidylglycerophosphate (ditetradec-7-enoyl, n-C14:1) => Phosphatidylglycerol (ditetradec-7-enoyl, n-C14:1) + Hydrogenphosphate in the cytosol. Phosphatidylglycerol phosphate phosphatase (n-C14:1), encoded by 364106.8.peg.1587 or 364106.8.peg.547.
- Water + Phosphatidylglycerol (ditetradec-7-enoyl, n-C14:1) => 2-Acyl-sn-glycero-3-phosphoglycerol (n-C14:1) + Proton + 9E-Tetradecenoic Acid (N-C14:1) in the cytosol. Phospholipase A1 (phosphatidylglycerol, n-C14:1), encoded by 364106.8.peg.4276.
- 2-Acyl-sn-glycero-3-phosphoglycerol (n-C14:1) + Water => Glycerophosphoglycerol + Proton + 9E-Tetradecenoic Acid (N-C14:1) in the cytosol. Lysophospholipase L2 (2-acylglycerophosphoglycerol, n-C14:1), encoded by 364106.8.peg.4280.
- Water + Phosphatidylglycerol (ditetradec-7-enoyl, n-C14:1) => 1-Acyl-sn-glycero-3-phosphoglycerol (n-C14:1) + Proton + 9E-Tetradecenoic Acid (N-C14:1) in the cytosol. Phospholipase A2 (phosphatidylglycerol, n-C14:1), encoded by 364106.8.peg.4276.
- 1-Acyl-sn-glycero-3-phosphoglycerol (n-C14:1) + Water => Glycerophosphoglycerol + Proton + 9E-Tetradecenoic Acid (N-C14:1) in the cytosol. Lysophospholipase L1 (2-acylglycerophosphoglycerol, n-C14:1), encoded by 364106.8.peg.4280.
- CDP-1,2-dihexadecanoylglycerol + Glycerol 3-phosphate => CMP + Proton + Phosphatidylglycerophosphate (dihexadecanoyl, n-C16:0) in the cytosol. Phosphatidylglycerol synthase (n-C16:0) (EC 2.7.8.5), encoded by 364106.8.peg.1674 or 364106.8.peg.2149.
- Water + Phosphatidylglycerophosphate (dihexadecanoyl, n-C16:0) => Phosphatidylglycerol (dihexadecanoyl, n-C16:0) + Hydrogenphosphate in the cytosol. Phosphatidylglycerol phosphate phosphatase (n-C16:0) (EC 3.1.3.27), encoded by 364106.8.peg.1587 or 364106.8.peg.547.
- Water + Phosphatidylglycerol (dihexadecanoyl, n-C16:0) => 2-Acyl-sn-glycero-3-phosphoglycerol (n-C16:0) + Proton + Hexadecanoate (n-C16:0) in the cytosol. Phospholipase A1 (phosphatidylglycerol, n-C16:0), encoded by 364106.8.peg.4276.
- 2-Acyl-sn-glycero-3-phosphoglycerol (n-C16:0) + Water => Glycerophosphoglycerol + Proton + Hexadecanoate (n-C16:0) in the cytosol. Lysophospholipase L2 (2-acylglycerophosphoglycerol, n-C16:0), encoded by 364106.8.peg.4280.
- Water + Phosphatidylglycerol (dihexadecanoyl, n-C16:0) => 1-Acyl-sn-glycero-3-phosphoglycerol (n-C16:0) + Proton + Hexadecanoate (n-C16:0) in the cytosol. Phospholipase A2 (phosphatidylglycerol, n-C16:0), encoded by 364106.8.peg.4276.

Subsystem: Glycerophospholipid metabolism